# Cardiolipin Biosynthesis CL(18:1(9Z)/14:0/22:6(4Z,7Z,10Z,13Z,16Z,19Z)/14:0) (SMP0214025)

Organism: Homo sapiens
Category: Metabolite Pathway / Metabolic

## Description
Cardiolipin (CL) is an important component of the inner mitochondrial membrane where it constitutes about 20% of the total lipid composition. It is essential for the optimal function of numerous enzymes that are involved in mitochondrial energy metabolism (Wikipedia). Cardiolipin biosynthesis occurs mainly in the mitochondria, but there also exists an alternative synthesis route for CDP-diacylglycerol that takes place in the endoplasmic reticulum. This second route may supplement this pathway. All membrane-localized enzymes are coloured dark green in the image. First, dihydroxyacetone phosphate (or glycerone phosphate) from glycolysis is used by the cytosolic enzyme glycerol-3-phosphate dehydrogenase [NAD(+)] to synthesize sn-glycerol 3-phosphate. Second, the mitochondrial outer membrane enzyme glycerol-3-phosphate acyltransferase esterifies an acyl-group to the sn-1 position of sn-glycerol 3-phosphate to form 1-acyl-sn-glycerol 3-phosphate (lysophosphatidic acid or LPA). Third, the enzyme 1-acyl-sn-glycerol-3-phosphate acyltransferase converts LPA into phosphatidic acid (PA or 1,2-diacyl-sn-glycerol 3-phosphate) by esterifying an acyl-group to the sn-2 position of the glycerol backbone. PA is then transferred to the inner mitochondrial membrane to continue cardiolipin synthesis. Fourth, magnesium-dependent phosphatidate cytidylyltransferase catalyzes the conversion of PA into CDP-diacylglycerol. Fifth, CDP-diacylglycerol--glycerol-3-phosphate 3-phosphatidyltransferase synthesizes phosphatidylglycerophosphate (PGP). Sixth, phosphatidylglycerophosphatase and protein-tyrosine phosphatase dephosphorylates PGP to form phosphatidylglycerol (PG). Last, cardiolipin synthase catalyzes the synthesis of cardiolipin by transferring a phosphatidyl group from a second CDP-diacylglycerol to PG. It requires a divalent metal cation cofactor.

## Reactions among these elements
1. Dihydroxyacetone phosphate + NADH => Glycerol 3-phosphate + NAD; catalyst: Glycerol-3-phosphate dehydrogenase [NAD(+)], cytoplasmic (GPD1)
2. Oleoyl-CoA + Glycerol 3-phosphate => Coenzyme A + LysoPA(18:1(9Z)/0:0); catalyst: Glycerol-3-phosphate acyltransferase (GPAM), glycerol-3-phosphate acyltransferase

## Proteins
Glycerol-3-phosphate dehydrogenase [NAD(+)], cytoplasmic (GPD1, P21695); 1-Acyl-sn-glycerol-3-phosphate acyltransferase epsilon (AGPAT5, Q9NUQ2); Phosphatidate cytidylyltransferase 2 (CDS2, O95674); CDP-diacylglycerol--glycerol-3-phosphate 3-phosphatidyltransferase, mitochondrial (PGS1, Q32NB8); Phosphatidylglycerophosphatase and protein-tyrosine phosphatase 1 (PTPMT1, Q8WUK0); Cardiolipin synthase (CRLS1, Q9UJA2); Glycerol-3-phosphate acyltransferase

## Genes in the diagram
GPAM

## Metabolites
CDP-DG(18:1(9Z)/14:0); Coenzyme A; Cytidine monophosphate; Cytidine triphosphate; Dihydroxyacetone phosphate; Glycerol 3-phosphate; Hydrogen Ion; LysoPA(18:1(9Z)/0:0); NAD; NADH; Oleoyl-CoA; PA(18:1(9Z)/14:0); PG(16:0/16:0); PGP(18:1(9Z)/14:0); Phosphate; Pyrophosphate; Tetradecanoyl-CoA ; Water

## References
PMID 16678169, PMID 21173190, PMID 22409430, PMID 18238778, PMID 24549054, PMID 7772607, PMID 14702039, PMID 17974005